One subsystem of 1496.5994.PATRIC.KEGGprot.bhi (csbl/cdifficile_diet_interactions), a genome-scale metabolic model of an organism or community that the file does not name: 8 reactions and 14 genes.
The model file names no subsystems; reactions are grouped by the subsystem or pathway that their identifiers have in BiGG, VMH, KEGG or MetaCyc, so a group may be only a fragment of its pathway.
The model names genes by KEGG entries, such as cdf:CD630_05570. These are probably homologs, not this organism's own genes.

1. ATP:5-fluorouridine 5'-phosphotransferase, EC 2.7.1.48
   5-Fluorouridine + ATP ⇌ 5-Fluorouridine monophosphate + ADP + H+  (cytosol)
   Genes: cdf:CD630_05570 or ial:IALB_0134

2. 6-Methylthiopurine 5'-Monophosphate Ribonucleotide:Diphosphate Phospho-D-Ribosyltransferase, EC 2.4.2.8
   6-Methylmercaptopurine + PRPP ⇌ 6-Methylthioinosine-5'-monophosphate + PPi + H+  (cytosol)
   Genes: cdf:CD630_32310 or cdf:CD630_26910

3. 6-Thioinosine 5'-Monophosphate:Diphosphate Phospho-D-Ribosyltransferase, EC 2.4.2.8
   Mercaptopurine + PRPP ⇌ 6-Thioinosine 5'-monophosphate + PPi + H+  (cytosol)
   Genes: cdf:CD630_32310 or cdf:CD630_26910

4. 6-thioinosine 5'-monophosphate:NAD+ oxidoreductase, EC 1.1.1.205
   H2O + NAD + 6-Thioinosine 5'-monophosphate ⇌ 6-Thioxanthine 5'-monophosphate + NADH + H+  (cytosol)
   Genes: mru:mru_1208 or cdf:CD630_23350 or mka:MK1600 or nir:NSED_00660 or mfs:MFS40622_0148

5. 6-Thioxanthine 5'-Monophosphate:L-Glutamine Amido-Ligase (Amp-Forming), EC 6.3.5.2
   H2O + ATP + L-Glutamine + 6-Thioxanthine 5'-monophosphate ⇌ 6-Thioguanosine monophosphate + PPi + AMP + L-Glutamate + 3 H+  (cytosol)
   Genes: cdf:CD630_01980

6. 6-Thioguanosine Monophosphate:Diphosphate Phospho-D-Ribosyltransferase, EC 2.4.2.8
   Thioguanine + PRPP ⇌ 6-Thioguanosine monophosphate + PPi + H+  (cytosol)
   Genes: cdf:CD630_32310 or cdf:CD630_26910

7. 5'-deoxy-5-fluorocytidine aminohydrolase, EC 3.5.4.5
   5'-Deoxy-5-fluorocytidine + H2O + H+ ⇌ Doxifluridine + NH3  (cytosol)
   Genes: cdf:CD630_24380 or cdc:CD196_0730

8. 5,6-dihydro-5-fluorouracil amidohydrolase, EC 3.5.2.2
   5-Fluorodihydrouracil + H2O ⇌ 2-Fluoro-3-ureidopropionic acid + H+  (cytosol)
   Genes: cdf:CD630_20830 or cdf:CD630_31780

Genes: cdf:CD630_05570, ial:IALB_0134, cdf:CD630_32310, cdf:CD630_26910, mru:mru_1208, cdf:CD630_23350, mka:MK1600, nir:NSED_00660, mfs:MFS40622_0148, cdf:CD630_24380, cdc:CD196_0730, cdf:CD630_20830, cdf:CD630_31780, cdf:CD630_01980

Subsystem: Drug metabolism - other enzymes